One subsystem of Genome-scale model of Yarrowia lipolytica W29 (yhong075-sketch/iyali26_gem), a genome-scale metabolic model of Yarrowia lipolytica: 9 reactions and 10 genes.

1. 2-aminoadipate transaminase, EC 2.6.1.39, 2.6.1.57
   2-oxoadipic acid + L-glutamate + 2 H+_p+1 <=> 2-oxoglutarate + L-2-aminoadipate  (cytoplasm)
   Genes: COBRAProtein18 [YALI1E10210g] or YALI1_E24922g [YALI1E24922g] or YALI1_E34072g [YALI1E34072g]

2. saccharopine dehydrogenase (NAD, L-lysine forming), EC 1.5.1.7
   H2O + NAD + L-saccharopine + H+_p+1 <=> 2-oxoglutarate + NADH + L-lysine  (cytoplasm)
   Genes: COBRAProtein615 [YALI1B20289g]

3. L-aminoadipate-semialdehyde dehydrogenase (NADPH), EC 1.2.1.31
   H+_p+1 + NADPH + L-2-aminoadipate <=> H2O + NADP(+)_C21H28N7O17P3 + L-allysine  (cytoplasm)
   Genes: COBRAProtein463 [YALI1E07676g] and COBRAProtein464 [YALI1E11510g]

4. saccharopine dehydrogenase (NADP, L-glutamate forming), EC 1.5.1.10
   H+_p+1 + NADPH + L-glutamate + L-allysine <=> H2O + NADP(+)_C21H28N7O17P3 + L-saccharopine  (cytoplasm)
   Genes: YALI1_D29481g [YALI1D29481g]

5. homocitrate synthase, EC 2.3.3.14
   acetyl-CoA + 2-oxoglutarate + H2O => coenzyme A + homocitrate  (nucleus)
   Genes: COBRAProtein421 [YALI1F38776g]

6. homocitrate synthase, EC 2.3.3.14
   H2O + acetyl-CoA + 2-oxoglutarate => coenzyme A + homocitrate  (mitochondria)
   Genes: COBRAProtein421 [YALI1F38776g]

7. 2-methylcitrate dehydratase, EC 4.2.1.114, 4.2.1.36
   homocitrate <=> H2O + but-1-ene-1,2,4-tricarboxylic acid + 3 H+_p+1  (mitochondria)
   Genes: COBRAProtein33 [YALI1E03387g]

8. homoacontinate hydratase, EC 4.2.1.36
   H2O + but-1-ene-1,2,4-tricarboxylic acid + 3 H+_p+1 <=> homoisocitrate  (mitochondria)
   Genes: COBRAProtein33 [YALI1E03387g]

9. homoisocitrate dehydrogenase, EC 1.1.1.87
   NAD + homoisocitrate => 2 H+_p+1 + NADH + carbon dioxide + 2-oxoadipic acid  (mitochondria)
   Genes: YALI1_D13238g [YALI1D13238g]

Subsystem: Lysine biosynthesis